Phosphatidylcholine Biosynthesis PC(20:5(5Z,8Z,11Z,14Z,17Z)/16:1(9Z)) (PW168265)

Organism: Rattus norvegicus
Category: Metabolic
Propagated by homology from PW015641

Summary
Phosphatidylcholines (PC) are a class of phospholipids that incorporate a phosphocholine headgroup into a diacylglycerol backbone. They are the most abundant phospholipid in eukaryotic cell membranes and has both structural and signalling roles. In eukaryotes, there exist two phosphatidylcholine biosynthesis pathways: the Kennedy pathway and the methylation pathway. The Kennedy pathway begins with the direct phosphorylation of free choline into phosphocholine followed by conversion into CDP-choline and subsequently phosphatidylcholine. It is the major synthesis route in animals. The methylation pathway involves the 3 successive methylations of phosphatidylethanolamine to form phosphatidylcholine. The first reaction of the Kennedy pathway involves the cytosol-localized enzyme choline/ethanolamine kinase catalyzing the conversion of choline into phosphocholine. Second, choline-phosphate cytidylyltransferase, localized to the endoplasmic reticulum membrane, catalyzes the conversion of phosphocholine to CDP-choline. Last, choline/ethanolaminephosphotransferase catalyzes phosphatidylcholine biosynthesis from CDP-choline. It requires either magnesium or manganese ions as cofactors. A parallel Kennedy pathway forms phosphatidylethanolamine from ethanolamine - the only difference being a different enzyme, ethanolamine-phosphate cytidylyltransferase, catalyzing the second step. Phosphatidylethanolamine is also synthesized from phosphatidylserine in the mitochondrial membrane by phosphatidylserine decarboxylase. Phosphatidylethanolamine funnels into the methylation pathway in which phosphatidylethanolamine N-methyltransferase (PEMT) then catalyzes three sequential N-methylation steps to convert phosphatidylethanolamine to phosphatidylcholine. PEMT uses S-adenosyl-L-methionine as a methyl donor.

Reactions among these elements
1. Ethanolamine + Adenosine triphosphate => O-Phosphoethanolamine + Adenosine diphosphate + Hydrogen Ion; catalyst: Choline/ethanolamine kinase (Chka)
2. Cytidine triphosphate + O-Phosphoethanolamine => Pyrophosphate + CDP-ethanolamine; catalyst: Ethanolamine-phosphate cytidylyltransferase (Pcyt2)
3. CDP-ethanolamine + DG(20:5(5Z,8Z,11Z,14Z,17Z)/16:1(9Z)/0:0) => Cytidine monophosphate + PE(20:5(5Z,8Z,11Z,14Z,17Z)/16:1(9Z)); catalyst: Choline/ethanolaminephosphotransferase
4. S-Adenosylmethionine + PE(20:5(5Z,8Z,11Z,14Z,17Z)/16:1(9Z)) => S-Adenosylhomocysteine + PE-NMe(20:5(5Z,8Z,11Z,14Z,17Z)/16:1(9Z)); catalyst: Phosphatidylethanolamine N-methyltransferase
5. PE-NMe(20:5(5Z,8Z,11Z,14Z,17Z)/16:1(9Z)) + S-Adenosylmethionine => PE-NMe2(20:5(5Z,8Z,11Z,14Z,17Z)/16:1(9Z)) + S-Adenosylhomocysteine; catalyst: Phosphatidylethanolamine N-methyltransferase
6. S-Adenosylmethionine + PE-NMe2(20:5(5Z,8Z,11Z,14Z,17Z)/16:1(9Z)) => S-Adenosylhomocysteine + PC(20:5(5Z,8Z,11Z,14Z,17Z)/16:1(9Z)); catalyst: Phosphatidylethanolamine N-methyltransferase
7. Choline + Adenosine triphosphate => Phosphorylcholine + Adenosine diphosphate; catalyst: Choline/ethanolamine kinase (Chka)
8. Phosphorylcholine + Cytidine triphosphate + Hydrogen Ion => CDP-Choline + Pyrophosphate; catalyst: Choline-phosphate cytidylyltransferase (Pcyt1a)
9. CDP-Choline + DG(20:5(5Z,8Z,11Z,14Z,17Z)/16:1(9Z)/0:0) => Cytidine monophosphate + Hydrogen Ion + PC(20:5(5Z,8Z,11Z,14Z,17Z)/16:1(9Z)); catalyst: Choline/ethanolaminephosphotransferase
10. Phosphorylcholine => CDP-Choline; catalyst: Choline-phosphate cytidylyltransferase A (Pcyt2)
11. PS(20:5(5Z,8Z,11Z,14Z,17Z)/16:1(9Z)) => PE(20:5(5Z,8Z,11Z,14Z,17Z)/16:1(9Z)) + Carbon dioxide; catalyst: Phosphatidylserine decarboxylase

Proteins
Ethanolamine-phosphate cytidylyltransferase (Pcyt2, Q6AZ30); Ethanolamine-phosphate cytidylyltransferase (Pcyt2, O88637); Phosphatidylethanolamine N-methyltransferase (Pemt, Q08388); Phosphatidylethanolamine N-methyltransferase (Pemt, Q5BK89); Choline-phosphate cytidylyltransferase; Choline/ethanolamine kinase; Choline/EthanolaminePhosphoTransferase

Genes in the diagram
Pcyt1b, Etnk2, Selenoi, Pisd

Metabolites
Adenosine diphosphate; Adenosine triphosphate; Carbon dioxide; CDP-Choline; CDP-ethanolamine; Choline; Cytidine monophosphate; Cytidine triphosphate; DG(20:5(5Z,8Z,11Z,14Z,17Z)/16:1(9Z)/0:0); Ethanolamine; Hydrogen Ion; O-Phosphoethanolamine; PC(20:5(5Z,8Z,11Z,14Z,17Z)/16:1(9Z)); PE(20:5(5Z,8Z,11Z,14Z,17Z)/16:1(9Z)); PE-NMe(20:5(5Z,8Z,11Z,14Z,17Z)/16:1(9Z)); PE-NMe2(20:5(5Z,8Z,11Z,14Z,17Z)/16:1(9Z)); Phosphorylcholine; PS(20:5(5Z,8Z,11Z,14Z,17Z)/16:1(9Z)); Pyrophosphate; S-Adenosylhomocysteine; S-Adenosylmethionine